One subsystem of SRR9222438.asm1 (Gibbons-Lab/2021_microbiome_course_data), a genome-scale metabolic model of an organism or community that the file does not name: 21 reactions and 21 genes.
The model file names no subsystems; reactions are grouped by the subsystem or pathway that their identifiers have in BiGG, VMH, KEGG or MetaCyc, so a group may be only a fragment of its pathway.

- L-Alanine + (S)-Methylmalonate semialdehyde ⇌ L-3-Amino-isobutanoate + Pyruvate in the cytosol. L 3 aminoisobutyrate transaminase, encoded by k141_16_78.
- 2-Oxobutanoate + H+ + Pyruvate → (S)-2-Aceto-2-hydroxybutanoate + CO2 in the cytosol. 2-aceto-2-hydroxybutanoate synthase (EC 2.2.1.6), encoded by k141_14_16 or k141_27_86 or k141_27_91 or (k141_14_16 and k141_27_86) or (k141_27_86 and k141_27_91).
- (S)-2-Aceto-2-hydroxybutanoate + H+ + NADPH ⇌ (R)-2,3-Dihydroxy-3-methylpentanoate + NADP+ in the cytosol. Ketol-acid reductoisomerase (2-Acetolactate) (EC 1.1.1.86), encoded by k141_27_87.
- (R)-2,3-Dihydroxy-3-methylpentanoate → (S)-3-Methyl-2-oxopentanoate + H2O in the cytosol. Dihydroxy-acid dehydratase (2,3-dihydroxy-3-methylpentanoate) (EC 4.2.1.9), encoded by k141_43_208.
- H+ + 2 Pyruvate → (S)-2-Acetolactate + CO2 in the cytosol. Acetolactate synthase (EC 2.2.1.6), encoded by k141_14_16 or k141_27_86 or k141_27_91 or (k141_14_16 and k141_27_86) or (k141_27_86 and k141_27_91).
- (R)-2,3-Dihydroxy-3-methylbutanoate + NADP+ ⇌ (S)-2-Acetolactate + H+ + NADPH in the cytosol. Ketol-acid reductoisomerase (2,3-dihydroxy-3-methylbutanoate) (EC 1.1.1.383, 1.1.1.86), encoded by k141_27_87.
- 3-Methyl-2-oxobutanoate + L-Alanine ⇌ Pyruvate + L-Valine in the cytosol. Valine-pyruvate aminotransferase (EC 2.6.1.66), encoded by k141_27_115 or k141_43_388.
- 2-Oxoglutarate + L-Valine ⇌ 3-Methyl-2-oxobutanoate + L-Glutamate in the cytosol. Valine transaminase (EC 2.6.1.42, 2.6.1.6), encoded by k141_27_2.
- 3-Methyl-2-oxobutanoate + Acetyl-CoA + H2O → 3-Carboxy-3-hydroxy-4-methylpentanoate + CoA + H+ in the cytosol. 2-isopropylmalate synthase (EC 2.3.3.13), encoded by k141_43_39.
- 2-Isopropylmaleate + H2O ⇌ 3-Carboxy-3-hydroxy-4-methylpentanoate in the cytosol. 2-isopropylmalate hydratase (EC 4.2.1.33), encoded by k141_27_88 or k141_27_89 or k141_43_165 or k141_43_166 or (k141_27_88 and k141_27_89) or (k141_27_88 and k141_43_166) or (k141_27_89 and k141_43_165).
- (S)-3-Hydroxyisobutyryl-CoA + H2O → 3-Hydroxy-2-methylpropanoate + CoA + H+ in the cytosol. 3-hydroxyisobutyryl-CoA hydrolase (EC 3.1.2.4), no gene assigned.
- 2 Isobutyryl-CoA + O2 → 2 2-Methylprop-2-enoyl-CoA + 2 H2O in the cytosol. Acyl CoA dehydrogenase  isobutyryl CoA (EC 1.3.99.2), encoded by k141_16_58.
- (R)-2,3-Dihydroxy-3-methylbutanoate → 3-Methyl-2-oxobutanoate + H2O in the cytosol. Dihydroxy-acid dehydratase (2,3-dihydroxy-3-methylbutanoate) (EC 4.2.1.9), encoded by k141_43_208.
- 2 methylbutyraldehyde + NADH ⇌ H+ + Isobutanol + NAD+ in the cytosol. IBHH, encoded by k141_52_92.
- 3-Carboxy-2-hydroxy-4-methylpentanoate + NAD+ → 3-Carboxy-4-methyl-2-oxopentanoate + H+ + NADH in the cytosol. 3-isopropylmalate dehydrogenase (EC 1.1.1.85), encoded by k141_27_90.
- 3-Carboxy-4-methyl-2-oxopentanoate + H+ → 4-Methyl-2-oxopentanoate + CO2 in the cytosol. 2-Oxo-4-methyl-3-carboxypentanoate decarboxylation (EC 1.1.1.85), encoded by k141_27_90 (can also be spontaneous).
- 3-Carboxy-2-hydroxy-4-methylpentanoate ⇌ 2-Isopropylmaleate + H2O in the cytosol. 3-isopropylmalate dehydratase (EC 4.2.1.33), encoded by k141_27_88 or k141_27_89 or (k141_27_88 and k141_27_89) or (k141_27_88 and k141_43_166) or (k141_27_89 and k141_43_165) or (k141_43_165 and k141_43_166).
- 3-Methylbutanoic acid + ATP + CoA → AMP + Isovaleryl-CoA + Diphosphate in the cytosol. Isovaleryl CoA synthetase, encoded by k141_37_214.
- FAD + 2-methylbutanoyl-CoA → Trans-2-Methylbut-2-enoyl-CoA + FADH2 + 4 H+ in the cytosol. MB2CFO, encoded by k141_16_58.
- L-Threonine → 2-Oxobutanoate + Ammonium in the cytosol. L-threonine deaminase (EC 4.3.1.19), encoded by k141_13_10 or k141_14_16 or k141_27_86 or k141_37_236 or k141_37_237.
- 2-Oxobutanoate + Hydroxy ethyl Thiamin diphosphate → (S)-2-Aceto-2-hydroxybutanoate + Thiamine diphosphate in the cytosol. Isoleucine biosynthesi step i, encoded by k141_27_91 or (k141_27_86 and k141_27_91).

Subsystem: Valine, leucine, and isoleucine metabolism